Pathway: 2-Oxocarboxylic acid metabolism - Candidatus Nitrotoga sp. AM1P
KEGG pathway nim01210
Organism: Candidatus Nitrotoga sp. AM1P (Prokaryotes > Bacteria > Betaproteobacteria > Nitrotoga)
The steps and any description are KEGG's general ones. This genome's genes are matched to them by orthology.
Class: Pathway map

Valine/isoleucine biosynthesis, pyruvate => valine / 2-oxobutanoate => isoleucine (module M00019, complete in this genome)
(1) Pyruvate => (S)-2-Acetolactate. (S)-2-Acetolactate + CO2 <=> 2 Pyruvate (R00226, EC 2.2.1.6). Catalysed by acetolactate synthase I/II/III large subunit: ilvI (W01_21320); acetolactate synthase I/III small subunit: ilvH (W01_21330).
(2) (S)-2-Acetolactate <=> 3-Hydroxy-3-methyl-2-oxobutanoic acid (R05071, EC 1.1.1.86). Catalysed by ketol-acid reductoisomerase: ilvC (W01_21340).
(3) 3-Hydroxy-3-methyl-2-oxobutanoic acid => (R)-2,3-Dihydroxy-3-methylbutanoate. (R)-2,3-Dihydroxy-3-methylbutanoate + NADP+ <=> 3-Hydroxy-3-methyl-2-oxobutanoic acid + NADPH + H+ (R04440, EC 1.1.1.86). Catalysed by ketol-acid reductoisomerase: ilvC.
  Alternative to steps 2-3: (S)-2-Acetolactate => (R)-2,3-Dihydroxy-3-methylbutanoate. (R)-2,3-Dihydroxy-3-methylbutanoate + NADP+ <=> (S)-2-Acetolactate + NADPH + H+ (R04439, EC 1.1.1.86). Catalysed by ketol-acid reductoisomerase: ilvC.
(4) (R)-2,3-Dihydroxy-3-methylbutanoate => 3-Methyl-2-oxobutanoic acid. (R)-2,3-Dihydroxy-3-methylbutanoate <=> 3-Methyl-2-oxobutanoic acid + H2O (R04441, EC 4.2.1.9). Catalysed by dihydroxy-acid dehydratase: ilvD (W01_04530).
(5) 3-Methyl-2-oxobutanoic acid <=> L-Valine. L-Valine + 2-Oxoglutarate <=> 3-Methyl-2-oxobutanoic acid + L-Glutamate (R01214, EC 2.6.1.42). Catalysed by branched-chain amino acid aminotransferase: ilvE (W01_25540).
(6) New starting compound: 2-Oxobutanoate => (S)-2-Aceto-2-hydroxybutanoate. Pyruvate + 2-Oxobutanoate <=> (S)-2-Aceto-2-hydroxybutanoate + CO2 (R08648, EC 2.2.1.6). Catalysed by acetolactate synthase I/II/III large subunit: ilvI; acetolactate synthase I/III small subunit: ilvH.
(7) (S)-2-Aceto-2-hydroxybutanoate <=> (R)-3-Hydroxy-3-methyl-2-oxopentanoate (R05069, EC 1.1.1.86). Catalysed by ketol-acid reductoisomerase: ilvC.
(8) (R)-3-Hydroxy-3-methyl-2-oxopentanoate => (R)-2,3-Dihydroxy-3-methylpentanoate. (R)-2,3-Dihydroxy-3-methylpentanoate + NADP+ <=> (R)-3-Hydroxy-3-methyl-2-oxopentanoate + NADPH + H+ (R05068, EC 1.1.1.86). Catalysed by ketol-acid reductoisomerase: ilvC.
(9) (R)-2,3-Dihydroxy-3-methylpentanoate => (S)-3-Methyl-2-oxopentanoic acid. (R)-2,3-Dihydroxy-3-methylpentanoate <=> (S)-3-Methyl-2-oxopentanoic acid + H2O (R05070, EC 4.2.1.9). Catalysed by dihydroxy-acid dehydratase: ilvD.
(10) (S)-3-Methyl-2-oxopentanoic acid <=> L-Isoleucine. L-Isoleucine + 2-Oxoglutarate <=> (S)-3-Methyl-2-oxopentanoic acid + L-Glutamate (R02199, EC 2.6.1.42). Catalysed by branched-chain amino acid aminotransferase: ilvE.

Citrate cycle, first carbon oxidation, oxaloacetate => 2-oxoglutarate (module M00010, complete in this genome)
(1) Oxaloacetate + Acetyl-CoA => Citrate. Citrate + CoA <=> Acetyl-CoA + H2O + Oxaloacetate (R00351, EC 2.3.3.1). Catalysed by citrate synthase: gltA (W01_10890).
(2) Citrate => Isocitrate. Citrate <=> cis-Aconitate + H2O (R01325, EC 4.2.1.3). Catalysed by aconitate hydratase: acnA (W01_24870). Then: Isocitrate <=> cis-Aconitate + H2O (R01900, EC 4.2.1.3). Catalysed by aconitate hydratase: acnA. Alternatively: Citrate <=> Isocitrate (R01324, EC 4.2.1.3). Catalysed by aconitate hydratase: acnA.
(3) Isocitrate => 2-Oxoglutarate. Isocitrate + NADP+ <=> Oxalosuccinate + NADPH + H+ (R01899, EC 1.1.1.42). Catalysed by isocitrate dehydrogenase: icd (W01_26200). Then: Oxalosuccinate <=> 2-Oxoglutarate + CO2 (R00268, EC 1.1.1.42). Catalysed by isocitrate dehydrogenase: icd. Alternatively: Isocitrate + NADP+ <=> 2-Oxoglutarate + CO2 + NADPH + H+ (R00267, EC 1.1.1.42). Catalysed by isocitrate dehydrogenase: icd.

Ornithine biosynthesis, glutamate => ornithine (module M00028, complete in this genome)
(1) L-Glutamate => N-Acetyl-L-glutamate. Acetyl-CoA + L-Glutamate <=> CoA + N-Acetyl-L-glutamate (R00259, EC 2.3.1.1). Catalysed by glutamate N-acetyltransferase / amino-acid N-acetyltransferase: argJ (W01_17190); amino-acid N-acetyltransferase: argA (W01_19130).
(2) N-Acetyl-L-glutamate => N-Acetyl-L-glutamate 5-phosphate. ATP + N-Acetyl-L-glutamate <=> ADP + N-Acetyl-L-glutamate 5-phosphate (R02649, EC 2.7.2.8). Catalysed by acetylglutamate kinase: argB (W01_08650).
(3) N-Acetyl-L-glutamate 5-phosphate => N-Acetyl-L-glutamate 5-semialdehyde. N-Acetyl-L-glutamate 5-semialdehyde + Orthophosphate + NADP+ <=> N-Acetyl-L-glutamate 5-phosphate + NADPH + H+ (R03443, EC 1.2.1.38). Catalysed by N-acetyl-gamma-glutamyl-phosphate reductase: argC (W01_25550).
(4) N-Acetyl-L-glutamate 5-semialdehyde => N-Acetylornithine. N-Acetylornithine + 2-Oxoglutarate <=> N-Acetyl-L-glutamate 5-semialdehyde + L-Glutamate (R02283, EC 2.6.1.11). Catalysed by acetylornithine/N-succinyldiaminopimelate aminotransferase: argD1 (W01_21790).
(5) N-Acetylornithine => L-Ornithine. N-Acetylornithine + L-Glutamate <=> L-Ornithine + N-Acetyl-L-glutamate (R02282, EC 2.3.1.35). Catalysed by glutamate N-acetyltransferase / amino-acid N-acetyltransferase: argJ.

Leucine biosynthesis, 2-oxoisovalerate => 2-oxoisocaproate (module M00432, complete in this genome)
(1) 3-Methyl-2-oxobutanoic acid + Acetyl-CoA => alpha-Isopropylmalate. alpha-Isopropylmalate + CoA <=> Acetyl-CoA + 3-Methyl-2-oxobutanoic acid + H2O (R01213, EC 2.3.3.13). Catalysed by 2-isopropylmalate synthase: leuA (W01_14580).
(2) alpha-Isopropylmalate => (2R,3S)-3-Isopropylmalate. alpha-Isopropylmalate <=> 2-Isopropylmaleate + H2O (R03968, EC 4.2.1.33). Catalysed by 3-isopropylmalate/(R)-2-methylmalate dehydratase large subunit: leuC (W01_12850); 3-isopropylmalate/(R)-2-methylmalate dehydratase small subunit: leuD (W01_12830). Then: (2R,3S)-3-Isopropylmalate <=> 2-Isopropylmaleate + H2O (R04001, EC 4.2.1.33). Catalysed by 3-isopropylmalate/(R)-2-methylmalate dehydratase large subunit: leuC; 3-isopropylmalate/(R)-2-methylmalate dehydratase small subunit: leuD.
(3) (2R,3S)-3-Isopropylmalate => 4-Methyl-2-oxopentanoate. (2R,3S)-3-Isopropylmalate + NAD+ <=> (2S)-2-Isopropyl-3-oxosuccinate + NADH + H+ (R04426, EC 1.1.1.85). Catalysed by 3-isopropylmalate dehydrogenase: leuB (W01_12820). Then: 4-Methyl-2-oxopentanoate + CO2 <=> (2S)-2-Isopropyl-3-oxosuccinate (R01652). Non-enzymatic.

Isoleucine biosynthesis, pyruvate => 2-oxobutanoate (module M00535, partly present)
(1) Pyruvate => (R)-2-Methylmalate. Reaction R07399. No gene is listed for this step.
(2) (R)-2-Methylmalate => 2-Methylmaleate. (R)-2-Methylmalate <=> 2-Methylmaleate + H2O (R03896, EC 4.2.1.35). Catalysed by 3-isopropylmalate/(R)-2-methylmalate dehydratase large subunit: leuC; 3-isopropylmalate/(R)-2-methylmalate dehydratase small subunit: leuD.
(3) 2-Methylmaleate => D-erythro-3-Methylmalate. 2-Methylmaleate + H2O <=> D-erythro-3-Methylmalate (R03898, EC 4.2.1.35). Catalysed by 3-isopropylmalate/(R)-2-methylmalate dehydratase large subunit: leuC; 3-isopropylmalate/(R)-2-methylmalate dehydratase small subunit: leuD.
(4) D-erythro-3-Methylmalate => 2-Oxobutanoate. 2-Oxobutanoate + CO2 + NADH + H+ <=> D-erythro-3-Methylmalate + NAD+ (R00994, EC 1.1.1.85). Catalysed by 3-isopropylmalate dehydrogenase: leuB.

Further reactions
  L-Aspartate => 4-Phospho-L-aspartate. ATP + L-Aspartate <=> ADP + 4-Phospho-L-aspartate (R00480, EC 2.7.2.4). Catalysed by aspartate kinase: W01_09020.
  4-Phospho-L-aspartate => L-Aspartate 4-semialdehyde. L-Aspartate 4-semialdehyde + Orthophosphate + NADP+ <=> 4-Phospho-L-aspartate + NADPH + H+ (R02291, EC 1.2.1.11). Catalysed by aspartate-semialdehyde dehydrogenase: asd (W01_12810).
  2-Oxoglutarate <=> L-Glutamate. L-Alanine + 2-Oxoglutarate <=> Pyruvate + L-Glutamate (R00258, EC 2.6.1.2). Catalysed by alanine-synthesizing transaminase: W01_15370.
  Links 2-Oxoglutarate + L-Phenylalanine and L-Glutamate + Phenylpyruvate. L-Phenylalanine + 2-Oxoglutarate <=> Phenylpyruvate + L-Glutamate (R00694, EC 2.6.1.1). Catalysed by aspartate aminotransferase: aspC (W01_09650).
  Links 2-Oxoglutarate + L-Tyrosine and L-Glutamate + 3-(4-Hydroxyphenyl)pyruvate. L-Tyrosine + 2-Oxoglutarate <=> 3-(4-Hydroxyphenyl)pyruvate + L-Glutamate (R00734, EC 2.6.1.1). Catalysed by aspartate aminotransferase: aspC.
  2-Oxoglutarate => Succinyl-CoA. 2-Oxoglutarate + CoA + NAD+ <=> Succinyl-CoA + CO2 + NADH + H+ (R08549, EC 1.2.1.105). Catalysed by 2-oxoglutarate dehydrogenase E1 component: sucA (W01_10880); dihydrolipoyl dehydrogenase: lpd (W01_10860), lpdA (W01_22720); 2-oxoglutarate dehydrogenase E2 component (dihydrolipoamide succinyltransferase): sucB (W01_10870).
  2-Oxoadipate => Glutaryl-CoA. 2-Oxoadipate + CoA + NAD+ <=> Glutaryl-CoA + CO2 + NADH + H+ (R01933, EC 1.2.1.-). Catalysed by dihydrolipoyl dehydrogenase: lpd, lpdA; 2-oxoglutarate dehydrogenase E2 component (dihydrolipoamide succinyltransferase): sucB.
  Pyruvate => Acetyl-CoA. Pyruvate + CoA + NAD+ <=> Acetyl-CoA + CO2 + NADH + H+ (R00209, EC 1.2.1.104). Catalysed by pyruvate dehydrogenase E1 component: aceE (W01_16740); dihydrolipoyl dehydrogenase: lpd, lpdA; pyruvate dehydrogenase E2 component (dihydrolipoyllysine-residue acetyltransferase): aceF (W01_16750).
  3-Methyl-2-oxobutanoic acid => 2-Methylpropanoyl-CoA. 3-Methyl-2-oxobutanoic acid + CoA + NAD+ <=> 2-Methylpropanoyl-CoA + CO2 + NADH + H+ (R01210, EC 1.2.1.25). Catalysed by dihydrolipoyl dehydrogenase: lpd, lpdA.
  2-Oxobutanoate <=> (S)-2-Aminobutanoate. (S)-2-Aminobutanoate + 2-Oxoglutarate <=> 2-Oxobutanoate + L-Glutamate (R10991, EC 2.6.1.42). Catalysed by branched-chain amino acid aminotransferase: ilvE.
  (S)-3-Methyl-2-oxopentanoic acid => (S)-2-Methylbutanoyl-CoA. (S)-3-Methyl-2-oxopentanoic acid + CoA + NAD+ <=> (S)-2-Methylbutanoyl-CoA + CO2 + NADH + H+ (R03171, EC 1.2.1.25). Catalysed by dihydrolipoyl dehydrogenase: lpd, lpdA.
  Oxaloacetate <=> L-Aspartate. L-Aspartate + 2-Oxoglutarate <=> Oxaloacetate + L-Glutamate (R00355, EC 2.6.1.1). Catalysed by aspartate aminotransferase: aspC.
  alpha-Isopropylmalate => (2R,3S)-3-Isopropylmalate. (2R,3S)-3-Isopropylmalate <=> alpha-Isopropylmalate (R10170, EC 4.2.1.33). Catalysed by 3-isopropylmalate/(R)-2-methylmalate dehydratase large subunit: leuC; 3-isopropylmalate/(R)-2-methylmalate dehydratase small subunit: leuD.
  (2R,3S)-3-Isopropylmalate => 4-Methyl-2-oxopentanoate. (2R,3S)-3-Isopropylmalate + NAD+ <=> 4-Methyl-2-oxopentanoate + CO2 + NADH + H+ (R10052, EC 1.1.1.85). Catalysed by 3-isopropylmalate dehydrogenase: leuB.
  4-Methyl-2-oxopentanoate <=> L-Leucine. L-Leucine + 2-Oxoglutarate <=> 4-Methyl-2-oxopentanoate + L-Glutamate (R01090, EC 2.6.1.42). Catalysed by branched-chain amino acid aminotransferase: ilvE.
  4-Methyl-2-oxopentanoate => 3-Methylbutanoyl-CoA. 4-Methyl-2-oxopentanoate + CoA + NAD+ <=> 3-Methylbutanoyl-CoA + CO2 + NADH + H+ (R01651, EC 1.2.1.25). Catalysed by dihydrolipoyl dehydrogenase: lpd, lpdA.
  L-Alanine <=> Pyruvate. L-Alanine + Glyoxylate <=> Pyruvate + Glycine (R00369, EC 2.6.1.44). Catalysed by alanine-glyoxylate transaminase / serine-glyoxylate transaminase / serine-pyruvate transaminase: agxT (W01_13740).
  2-(2'-Methylthio)ethylmalic acid <=> 3-(2'-Methylthio)ethylmalic acid (R08620, EC 4.2.1.170). Catalysed by 3-isopropylmalate/(R)-2-methylmalate dehydratase large subunit: leuC.
  Links 2-Oxo-5-methylthiopentanoic acid and Homomethionine. 2-Oxo-5-methylthiopentanoic acid + L-Amino acid <=> Homomethionine + 2-Oxo acid (R08622, EC 2.6.1.-). Catalysed by branched-chain amino acid aminotransferase: ilvE.
  2-(3'-Methylthio)propylmalic acid <=> 3-(3'-Methylthio)propylmalic acid (R08624, EC 4.2.1.170). Catalysed by 3-isopropylmalate/(R)-2-methylmalate dehydratase large subunit: leuC.
  Links 2-Oxo-6-methylthiohexanoic acid and Dihomomethionine. 2-Oxo-6-methylthiohexanoic acid + L-Amino acid <=> Dihomomethionine + 2-Oxo acid (R08626, EC 2.6.1.-). Catalysed by branched-chain amino acid aminotransferase: ilvE.
  2-(4'-Methylthio)butylmalic acid <=> 3-(4'-Methylthio)butylmalic acid (R08628, EC 4.2.1.170). Catalysed by 3-isopropylmalate/(R)-2-methylmalate dehydratase large subunit: leuC.
  2-(5'-Methylthio)pentylmalic acid <=> 3-(5'-Methylthio)pentylmalic acid (R08634, EC 4.2.1.170). Catalysed by 3-isopropylmalate/(R)-2-methylmalate dehydratase large subunit: leuC.
  2-(6'-Methylthio)hexylmalic acid <=> 3-(6'-Methylthio)hexylmalic acid (R08641, EC 4.2.1.170). Catalysed by 3-isopropylmalate/(R)-2-methylmalate dehydratase large subunit: leuC.
  2-(7'-Methylthio)heptylmalic acid <=> 3-(7'-Methylthio)heptylmalic acid (R08645, EC 4.2.1.170). Catalysed by 3-isopropylmalate/(R)-2-methylmalate dehydratase large subunit: leuC.

Modules complete in this genome
  Valine/isoleucine biosynthesis, pyruvate => valine / 2-oxobutanoate => isoleucine (M00019)
  Ornithine biosynthesis, glutamate => ornithine (M00028)
  Citrate cycle, first carbon oxidation, oxaloacetate => 2-oxoglutarate (M00010)
  Citrate cycle, second carbon oxidation, 2-oxoglutarate => oxaloacetate (M00011)
  Leucine biosynthesis, 2-oxoisovalerate => 2-oxoisocaproate (M00432)
  Pyruvate oxidation, pyruvate => acetyl-CoA (M00307)
